Biosynthesis of cofactors - Pedobacter sp. PACM 27299
KEGG pathway pep01240
Organism: Pedobacter sp. PACM 27299 (Prokaryotes > Bacteria > Bacteroidota > Pedobacter)
Derived from the reference map by orthology, which does not show that the pathway is active here.
Class: Pathway map

Heme biosynthesis, plants and bacteria, glutamate => heme (module M00121, complete in this genome):
Step 1: L-Glutamate => L-Glutamyl-tRNA(Glu). tRNA(Glu) + L-Glutamate + ATP <=> L-Glutamyl-tRNA(Glu) + Diphosphate + AMP (R05578, EC 6.1.1.17). Catalysed by glutamyl-tRNA synthetase: AQ505_00685.
Step 2: L-Glutamyl-tRNA(Glu) => (S)-4-Amino-5-oxopentanoate. L-Glutamyl-tRNA(Glu) + NADPH + H+ <=> (S)-4-Amino-5-oxopentanoate + tRNA(Glu) + NADP+ (R04109, EC 1.2.1.70). Catalysed by glutamyl-tRNA reductase: AQ505_04290.
Step 3: (S)-4-Amino-5-oxopentanoate => 5-Aminolevulinate. 5-Aminolevulinate <=> (S)-4-Amino-5-oxopentanoate (R02272, EC 5.4.3.8). Catalysed by glutamate-1-semialdehyde 2,1-aminomutase: AQ505_04305.
Step 4: 5-Aminolevulinate => Porphobilinogen. 2 5-Aminolevulinate <=> Porphobilinogen + 2 H2O (R00036, EC 4.2.1.24). Catalysed by porphobilinogen synthase: AQ505_04300.
Step 5: Porphobilinogen => Hydroxymethylbilane. 4 Porphobilinogen + H2O <=> Hydroxymethylbilane + 4 Ammonia (R00084, EC 2.5.1.61). Catalysed by hydroxymethylbilane synthase: AQ505_04295.
Step 6: Hydroxymethylbilane => Uroporphyrinogen III. Hydroxymethylbilane <=> Uroporphyrinogen III + H2O (R03165, EC 4.2.1.75). Catalysed by uroporphyrinogen-III synthase: AQ505_24410.
Step 7: Uroporphyrinogen III => Coproporphyrinogen III. Uroporphyrinogen III <=> Coproporphyrinogen III + 4 CO2 (R03197, EC 4.1.1.37). Catalysed by uroporphyrinogen decarboxylase: AQ505_04325.
Step 8: Coproporphyrinogen III => Protoporphyrinogen IX. Coproporphyrinogen III + 2 S-Adenosyl-L-methionine <=> Protoporphyrinogen IX + 2 CO2 + 2 L-Methionine + 2 5'-Deoxyadenosine (R06895, EC 1.3.98.3). Catalysed by oxygen-independent coproporphyrinogen III oxidase: AQ505_18285.
Step 9: Protoporphyrinogen IX => Protoporphyrin. Protoporphyrinogen IX + 3 Acceptor <=> Protoporphyrin + 3 Reduced acceptor (R12605, EC 1.3.99.-). Catalysed by protoporphyrinogen IX oxidase: AQ505_04330.
Step 10: Protoporphyrin => Heme. Protoporphyrin + Fe2+ <=> Heme + 2 H+ (R00310, EC 4.98.1.1). Catalysed by protoporphyrin/coproporphyrin ferrochelatase: AQ505_03495.

Tetrahydrofolate biosynthesis, GTP => THF (module M00126, complete in this genome):
Step 1: GTP => Formamidopyrimidine nucleoside triphosphate. GTP + H2O <=> Formamidopyrimidine nucleoside triphosphate (R00428, EC 3.5.4.16). Catalysed by GTP cyclohydrolase IA: AQ505_01235.
Step 2: Formamidopyrimidine nucleoside triphosphate => 2,5-Diaminopyrimidine nucleoside triphosphate. Formamidopyrimidine nucleoside triphosphate + H2O <=> 2,5-Diaminopyrimidine nucleoside triphosphate + Formate (R05046, EC 3.5.4.16). Catalysed by GTP cyclohydrolase IA: AQ505_01235.
Step 3: 2,5-Diaminopyrimidine nucleoside triphosphate <=> 2,5-Diamino-6-(5'-triphosphoryl-3',4'-trihydroxy-2'-oxopentyl)-amino-4-oxopyrimidine (R05048, EC 3.5.4.16). Catalysed by GTP cyclohydrolase IA: AQ505_01235.
Step 4: 2,5-Diamino-6-(5'-triphosphoryl-3',4'-trihydroxy-2'-oxopentyl)-amino-4-oxopyrimidine => 7,8-Dihydroneopterin 3'-triphosphate. 7,8-Dihydroneopterin 3'-triphosphate + H2O <=> 2,5-Diamino-6-(5'-triphosphoryl-3',4'-trihydroxy-2'-oxopentyl)-amino-4-oxopyrimidine (R04639, EC 3.5.4.16). Catalysed by GTP cyclohydrolase IA: AQ505_01235.
Step 5: 7,8-Dihydroneopterin 3'-triphosphate => Dihydroneopterin phosphate. Reaction R04638. No gene is listed for this step.
Step 6: Dihydroneopterin phosphate => 7,8-Dihydroneopterin. Reaction R04621. No gene is listed for this step.
  Alternative to steps 5-6: 7,8-Dihydroneopterin 3'-triphosphate => 7,8-Dihydroneopterin. 7,8-Dihydroneopterin 3'-triphosphate + 3 H2O <=> 7,8-Dihydroneopterin + 3 Orthophosphate (R04620, EC 3.1.3.1). Catalysed by alkaline phosphatase: AQ505_17965.
Step 7: 7,8-Dihydroneopterin => 6-(Hydroxymethyl)-7,8-dihydropterin. 7,8-Dihydroneopterin <=> Glycolaldehyde + 6-(Hydroxymethyl)-7,8-dihydropterin (R03504, EC 4.1.2.25). Catalysed by 7,8-dihydroneopterin aldolase/epimerase/oxygenase: AQ505_17480.
Step 8: 6-(Hydroxymethyl)-7,8-dihydropterin => 6-Hydroxymethyl-7,8-dihydropterin diphosphate. ATP + 6-(Hydroxymethyl)-7,8-dihydropterin <=> AMP + 6-Hydroxymethyl-7,8-dihydropterin diphosphate (R03503, EC 2.7.6.3). Catalysed by 2-amino-4-hydroxy-6-hydroxymethyldihydropteridine diphosphokinase: AQ505_05910.
Step 9: From the product of step 7: 6-(Hydroxymethyl)-7,8-dihydropterin => Dihydropteroate. 6-(Hydroxymethyl)-7,8-dihydropterin + 4-Aminobenzoate <=> Dihydropteroate + H2O (R03066, EC 2.5.1.15). Catalysed by dihydropteroate synthase: AQ505_03235.
Step 10: From the product of step 8: 6-Hydroxymethyl-7,8-dihydropterin diphosphate => Dihydropteroate. 6-Hydroxymethyl-7,8-dihydropterin diphosphate + 4-Aminobenzoate <=> Diphosphate + Dihydropteroate (R03067, EC 2.5.1.15). Catalysed by dihydropteroate synthase: AQ505_03235.
Step 11: Dihydropteroate => Dihydrofolate. ATP + Dihydropteroate + L-Glutamate <=> ADP + Orthophosphate + Dihydrofolate (R02237, EC 6.3.2.12, 6.3.2.17). Catalysed by dihydrofolate synthase / folylpolyglutamate synthase: AQ505_21920.
Step 12: Dihydrofolate <=> Tetrahydrofolate. Tetrahydrofolate + NAD+ <=> Dihydrofolate + NADH + H+ (R00936, EC 1.5.1.3). Catalysed by dihydrofolate reductase: AQ505_20900. Alternatively: Tetrahydrofolate + NADP+ <=> Dihydrofolate + NADPH + H+ (R00939, EC 1.5.1.3). Catalysed by dihydrofolate reductase: AQ505_20900.

Menaquinone biosynthesis, futalosine pathway (module M00930, complete in this genome):
Step 1: Chorismate => 3-[(1-Carboxyvinyl)oxy]benzoate. Chorismate <=> 3-[(1-Carboxyvinyl)oxy]benzoate + H2O (R10666, EC 4.2.1.151). Catalysed by chorismate dehydratase: AQ505_09320.
Step 2: 3-[(1-Carboxyvinyl)oxy]benzoate => 6-Amino-6-deoxyfutalosine. S-Adenosyl-L-methionine + 3-[(1-Carboxyvinyl)oxy]benzoate + H2O <=> 6-Amino-6-deoxyfutalosine + L-Methionine + HCO3- (R10667, EC 2.5.1.120). Catalysed by aminodeoxyfutalosine synthase: AQ505_09310.
Step 3: 6-Amino-6-deoxyfutalosine => Futalosine. 6-Amino-6-deoxyfutalosine + H2O <=> Futalosine + Ammonia (R10695, EC 3.5.4.40). Catalysed by aminodeoxyfutalosine deaminase: AQ505_02325.
Step 4: Futalosine => Dehypoxanthine futalosine. Futalosine + H2O <=> Dehypoxanthine futalosine + Hypoxanthine (R08587, EC 3.2.2.26). Catalysed by futalosine hydrolase: AQ505_01225.
Step 5: Dehypoxanthine futalosine => Cyclic dehypoxanthine futalosine. Dehypoxanthine futalosine + S-Adenosyl-L-methionine <=> Cyclic dehypoxanthine futalosine + 5'-Deoxyadenosine + L-Methionine (R08588, EC 1.21.98.1). Catalysed by cyclic dehypoxanthinyl futalosine synthase: AQ505_19455.
Step 6: Cyclic dehypoxanthine futalosine => 1,4-Dihydroxy-6-naphthoate. Cyclic dehypoxanthine futalosine <=> 1,4-Dihydroxy-6-naphthoate + Glycerone (R08589, EC 4.1.99.29). Catalysed by 5,8-dihydroxy-2-naphthoate synthase: AQ505_01220.

Pyrimidine ribonucleotide biosynthesis, UMP => UDP/UTP,CDP/CTP (module M00052, complete in this genome):
Step 1: UMP <=> UDP. ATP + UMP <=> ADP + UDP (R00158, EC 2.7.4.22). Catalysed by uridylate kinase: pyrH (AQ505_25560).
Step 2: UDP <=> UTP. ATP + UDP <=> ADP + UTP (R00156, EC 2.7.4.6). Catalysed by nucleoside-diphosphate kinase: AQ505_23885.
Step 3: UTP => CTP. ATP + UTP + Ammonia <=> ADP + Orthophosphate + CTP (R00571, EC 6.3.4.2). Catalysed by CTP synthase: AQ505_07530. Alternatively: ATP + UTP + L-Glutamine + H2O <=> ADP + Orthophosphate + CTP + L-Glutamate (R00573, EC 6.3.4.2). Catalysed by CTP synthase: AQ505_07530.
Step 4: CTP <=> CDP. ATP + CDP <=> ADP + CTP (R00570, EC 2.7.4.6). Catalysed by nucleoside-diphosphate kinase: AQ505_23885.

NAD biosynthesis, aspartate => quinolinate => NAD (module M00115, complete in this genome):
Step 1: L-Aspartate => Iminoaspartate. L-Aspartate + Oxygen <=> Iminoaspartate + Hydrogen peroxide (R00481, EC 1.4.3.16). Catalysed by L-aspartate oxidase: AQ505_00440.
Step 2: Iminoaspartate => Quinolinate. Quinolinate + 2 H2O + Orthophosphate <=> Iminoaspartate + Glycerone phosphate (R04292, EC 2.5.1.72). Catalysed by quinolinate synthase: AQ505_00435.
Step 3: Quinolinate => Nicotinate D-ribonucleotide. Nicotinate D-ribonucleotide + Diphosphate + CO2 <=> Quinolinate + 5-Phospho-alpha-D-ribose 1-diphosphate (R03348, EC 2.4.2.19). Catalysed by nicotinate-nucleotide pyrophosphorylase (carboxylating): AQ505_21690.
Step 4: Nicotinate D-ribonucleotide => Deamino-NAD+. ATP + Nicotinate D-ribonucleotide <=> Diphosphate + Deamino-NAD+ (R03005, EC 2.7.7.18). Catalysed by nicotinate-nucleotide adenylyltransferase: AQ505_00970.
Step 5: Deamino-NAD+ => NAD+. ATP + Deamino-NAD+ + L-Glutamine + H2O <=> AMP + Diphosphate + NAD+ + L-Glutamate (R00257, EC 6.3.5.1). Catalysed by NAD+ synthase (glutamine-hydrolysing): AQ505_24265.

Pantothenate biosynthesis, valine/L-aspartate => pantothenate (module M00119, complete in this genome):
Step 1: L-Valine <=> 3-Methyl-2-oxobutanoic acid. L-Valine + 2-Oxoglutarate <=> 3-Methyl-2-oxobutanoic acid + L-Glutamate (R01214, EC 2.6.1.42). Catalysed by branched-chain amino acid aminotransferase: AQ505_04420, AQ505_21570, AQ505_24795.
Step 2: 3-Methyl-2-oxobutanoic acid => 2-Dehydropantoate. 5,10-Methylenetetrahydrofolate + 3-Methyl-2-oxobutanoic acid + H2O <=> Tetrahydrofolate + 2-Dehydropantoate (R01226, EC 2.1.2.11). Catalysed by 3-methyl-2-oxobutanoate hydroxymethyltransferase: AQ505_23235.
Step 3: 2-Dehydropantoate => (R)-Pantoate. (R)-Pantoate + NADP+ <=> 2-Dehydropantoate + NADPH + H+ (R02472, EC 1.1.1.169). Catalysed by 2-dehydropantoate 2-reductase: AQ505_19405.
Step 4: New starting compound: L-Aspartate => beta-Alanine. L-Aspartate <=> beta-Alanine + CO2 (R00489, EC 4.1.1.11). Catalysed by aspartate 1-decarboxylase: AQ505_25445.
Step 5: (R)-Pantoate + beta-Alanine => Pantothenate. ATP + (R)-Pantoate + beta-Alanine <=> AMP + Diphosphate + Pantothenate (R02473, EC 6.3.2.1). Catalysed by pantoate--beta-alanine ligase: AQ505_25450.

Coenzyme A biosynthesis, pantothenate => CoA (module M00120, complete in this genome):
Step 1: Pantothenate => D-4'-Phosphopantothenate. ATP + Pantothenate <=> ADP + D-4'-Phosphopantothenate (R03018, EC 2.7.1.33). Catalysed by type III pantothenate kinase: AQ505_01775.
Step 2: D-4'-Phosphopantothenate => (R)-4'-Phosphopantothenoyl-L-cysteine. CTP + D-4'-Phosphopantothenate + L-Cysteine <=> CMP + Diphosphate + (R)-4'-Phosphopantothenoyl-L-cysteine (R04231, EC 6.3.2.5). Catalysed by phosphopantothenoylcysteine decarboxylase / phosphopantothenate---cysteine ligase: AQ505_22110.
Step 3: (R)-4'-Phosphopantothenoyl-L-cysteine => Pantetheine 4'-phosphate. (R)-4'-Phosphopantothenoyl-L-cysteine <=> Pantetheine 4'-phosphate + CO2 (R03269, EC 4.1.1.36). Catalysed by phosphopantothenoylcysteine decarboxylase / phosphopantothenate---cysteine ligase: AQ505_22110.
Step 4: Pantetheine 4'-phosphate => Dephospho-CoA. ATP + Pantetheine 4'-phosphate <=> Diphosphate + Dephospho-CoA (R03035, EC 2.7.7.3). Catalysed by pantetheine-phosphate adenylyltransferase: AQ505_20605.
Step 5: Dephospho-CoA => CoA. ATP + Dephospho-CoA <=> ADP + CoA (R00130, EC 2.7.1.24). Catalysed by dephospho-CoA kinase: AQ505_20990.

Biotin biosynthesis, pimeloyl-ACP/CoA => biotin (module M00123, complete in this genome):
Step 1: Pimeloyl-[acyl-carrier protein] => 8-Amino-7-oxononanoate. Pimeloyl-[acyl-carrier protein] + L-Alanine <=> 8-Amino-7-oxononanoate + Acyl-carrier protein + CO2 (R10124, EC 2.3.1.47). Catalysed by 8-amino-7-oxononanoate synthase: AQ505_09755, AQ505_14270.
Step 2: New starting compound: Pimeloyl-CoA => 8-Amino-7-oxononanoate. Pimeloyl-CoA + L-Alanine <=> 8-Amino-7-oxononanoate + CoA + CO2 (R03210, EC 2.3.1.47). Catalysed by 8-amino-7-oxononanoate synthase: AQ505_09755, AQ505_14270.
Step 3: 8-Amino-7-oxononanoate => 7,8-Diaminononanoate. S-Adenosyl-L-methionine + 8-Amino-7-oxononanoate <=> S-Adenosyl-4-methylthio-2-oxobutanoate + 7,8-Diaminononanoate (R03231, EC 2.6.1.62). Catalysed by adenosylmethionine---8-amino-7-oxononanoate aminotransferase: AQ505_07625.
Step 4: 7,8-Diaminononanoate => Dethiobiotin. ATP + 7,8-Diaminononanoate + CO2 <=> ADP + Orthophosphate + Dethiobiotin (R03182, EC 6.3.3.3). Catalysed by dethiobiotin synthetase: AQ505_09750.
Step 5: Dethiobiotin => Biotin. Dethiobiotin + Sulfur donor + 2 S-Adenosyl-L-methionine + 2 e- + 2 H+ <=> Biotin + 2 L-Methionine + 2 5'-Deoxyadenosine (R01078, EC 2.8.1.6). Catalysed by biotin synthase: AQ505_11010.

Adenine ribonucleotide biosynthesis, IMP => ADP,ATP (module M00049, complete in this genome):
Step 1: IMP => N6-(1,2-Dicarboxyethyl)-AMP. GTP + IMP + L-Aspartate <=> GDP + Orthophosphate + N6-(1,2-Dicarboxyethyl)-AMP (R01135, EC 6.3.4.4). Catalysed by adenylosuccinate synthase: AQ505_21670.
Step 2: N6-(1,2-Dicarboxyethyl)-AMP => AMP. N6-(1,2-Dicarboxyethyl)-AMP <=> Fumarate + AMP (R01083, EC 4.3.2.2). Catalysed by adenylosuccinate lyase: AQ505_06820.
Step 3: AMP => ADP. ATP + AMP <=> 2 ADP (R00127, EC 2.7.4.3). Catalysed by adenylate kinase: AQ505_04555.
Step 4: ADP => ATP. ATP + NDP <=> ADP + Nucleoside triphosphate (R00331, EC 2.7.4.6). Catalysed by nucleoside-diphosphate kinase: AQ505_23885.

Lipoic acid biosynthesis, plants and bacteria, octanoyl-ACP => dihydrolipoyl-E2/H (module M00881, complete in this genome):
Step 1: Octanoyl-[acp] => [Lipoyl-carrier protein E2]-N6-octanoyl-L-lysine. Octanoyl-[acp] + Lipoyl-carrier protein E2 <=> [Lipoyl-carrier protein E2]-N6-octanoyl-L-lysine + Acyl-carrier protein (R12427, EC 2.3.1.181). Catalysed by lipoyl(octanoyl) transferase: AQ505_24930.
Step 2: [Lipoyl-carrier protein E2]-N6-octanoyl-L-lysine => Enzyme N6-(dihydrolipoyl)lysine. [Lipoyl-carrier protein E2]-N6-octanoyl-L-lysine + [Fe-S] cluster scaffold protein carrying a [4Fe-4S]2+ cluster + 2 S-Adenosyl-L-methionine + 2 Reduced [2Fe-2S] ferredoxin + 8 H+ <=> Enzyme N6-(dihydrolipoyl)lysine + [Fe-S] cluster scaffold protein + 2 Hydrogen sulfide + 4 Fe2+ + 2 L-Methionine + 2 5'-Deoxyadenosine + 2 Oxidized [2Fe-2S] ferredoxin (R12423, EC 2.8.1.8). Catalysed by lipoyl synthase: AQ505_23930.
Step 3: From the substrate of step 1: Octanoyl-[acp] => [Glycine cleavage system H]-N6-octanoyl-L-lysine. Octanoyl-[acp] + Glycine cleavage system H <=> [Glycine cleavage system H]-N6-octanoyl-L-lysine + Acyl-carrier protein (R12428, EC 2.3.1.181). Catalysed by lipoyl(octanoyl) transferase: AQ505_24930.
Step 4: [Glycine cleavage system H]-N6-octanoyl-L-lysine => Dihydrolipoylprotein. [Glycine cleavage system H]-N6-octanoyl-L-lysine + [Fe-S] cluster scaffold protein carrying a [4Fe-4S]2+ cluster + 2 S-Adenosyl-L-methionine + 2 Reduced [2Fe-2S] ferredoxin + 8 H+ <=> Dihydrolipoylprotein + [Fe-S] cluster scaffold protein + 2 Hydrogen sulfide + 4 Fe2+ + 2 L-Methionine + 2 5'-Deoxyadenosine + 2 Oxidized [2Fe-2S] ferredoxin (R12424, EC 2.8.1.8). Catalysed by lipoyl synthase: AQ505_23930.

Riboflavin biosynthesis, plants and bacteria, GTP => riboflavin/FMN/FAD (module M00125, partly present):
Step 1: GTP => 2,5-Diamino-6-(5-phospho-D-ribosylamino)pyrimidin-4(3H)-one. GTP + 4 H2O <=> Formate + 2,5-Diamino-6-(5-phospho-D-ribosylamino)pyrimidin-4(3H)-one + 2 Orthophosphate (R00425, EC 3.5.4.25). Catalysed by 3,4-dihydroxy 2-butanone 4-phosphate synthase / GTP cyclohydrolase II: AQ505_03675.
Step 2: 2,5-Diamino-6-(5-phospho-D-ribosylamino)pyrimidin-4(3H)-one => 5-Amino-6-(5'-phosphoribosylamino)uracil. 2,5-Diamino-6-(5-phospho-D-ribosylamino)pyrimidin-4(3H)-one + H2O <=> 5-Amino-6-(5'-phosphoribosylamino)uracil + Ammonia (R03459, EC 3.5.4.26). Catalysed by diaminohydroxyphosphoribosylaminopyrimidine deaminase / 5-amino-6-(5-phosphoribosylamino)uracil reductase: AQ505_14110.
Step 3: 5-Amino-6-(5'-phosphoribosylamino)uracil => 5-Amino-6-(5'-phospho-D-ribitylamino)uracil. 5-Amino-6-(5'-phospho-D-ribitylamino)uracil + NADP+ <=> 5-Amino-6-(5'-phosphoribosylamino)uracil + NADPH + H+ (R03458, EC 1.1.1.193). Catalysed by diaminohydroxyphosphoribosylaminopyrimidine deaminase / 5-amino-6-(5-phosphoribosylamino)uracil reductase: AQ505_14110.
Step 4: 5-Amino-6-(5'-phospho-D-ribitylamino)uracil => 5-Amino-6-(1-D-ribitylamino)uracil. Reaction R07280. No gene is listed for this step.
Step 5: New starting compound: D-Ribulose 5-phosphate => L-3,4-Dihydroxybutan-2-one 4-phosphate. D-Ribulose 5-phosphate <=> L-3,4-Dihydroxybutan-2-one 4-phosphate + Formate (R07281, EC 4.1.99.12). Catalysed by 3,4-dihydroxy 2-butanone 4-phosphate synthase / GTP cyclohydrolase II: AQ505_03675.
Step 6: 5-Amino-6-(1-D-ribitylamino)uracil + L-3,4-Dihydroxybutan-2-one 4-phosphate => 6,7-Dimethyl-8-(D-ribityl)lumazine. 5-Amino-6-(1-D-ribitylamino)uracil + L-3,4-Dihydroxybutan-2-one 4-phosphate <=> 6,7-Dimethyl-8-(D-ribityl)lumazine + 2 H2O + Orthophosphate (R04457, EC 2.5.1.78). Catalysed by 6,7-dimethyl-8-ribityllumazine synthase: AQ505_23915.
Step 7: 6,7-Dimethyl-8-(D-ribityl)lumazine => Riboflavin. 2 6,7-Dimethyl-8-(D-ribityl)lumazine <=> Riboflavin + 5-Amino-6-(1-D-ribitylamino)uracil (R00066, EC 2.5.1.9). Catalysed by riboflavin synthase: AQ505_04925.
Step 8: Riboflavin => FMN. ATP + Riboflavin <=> ADP + FMN (R00549, EC 2.7.1.26). Catalysed by riboflavin kinase / FMN adenylyltransferase: AQ505_03745.
Step 9: FMN => FAD. ATP + FMN <=> Diphosphate + FAD (R00161, EC 2.7.7.2). Catalysed by riboflavin kinase / FMN adenylyltransferase: AQ505_03745.

Thiamine biosynthesis, prokaryotes, AIR (+ DXP/tyrosine) => TMP/TPP (module M00127, partly present):
Step 1: Sulfur-carrier protein => Adenylyl-[sulfur-carrier protein]. Reaction R07459. No gene is listed for this step.
Step 2: Adenylyl-[sulfur-carrier protein] => Thiocarboxy-[sulfur-carrier protein]. Reaction R07461. No gene is listed for this step.
Step 3: New starting compound: L-Tyrosine => Iminoglycine. L-Tyrosine + S-Adenosyl-L-methionine + Reduced acceptor <=> Iminoglycine + 4-Cresol + 5'-Deoxyadenosine + L-Methionine + Acceptor (R10246, EC 4.1.99.19). Catalysed by 2-iminoacetate synthase: thiH (AQ505_18195).
Step 4: 1-Deoxy-D-xylulose 5-phosphate + Iminoglycine + Thiocarboxy-[sulfur-carrier protein] => 2-[(2R,5Z)-2-Carboxy-4-methylthiazol-5(2H)-ylidene]ethyl phosphate. 1-Deoxy-D-xylulose 5-phosphate + Iminoglycine + Thiocarboxy-[sulfur-carrier protein] <=> 2-[(2R,5Z)-2-Carboxy-4-methylthiazol-5(2H)-ylidene]ethyl phosphate + Sulfur-carrier protein + 2 H2O (R10247, EC 2.8.1.10). Catalysed by thiazole synthase: AQ505_18190.
Step 5: 2-[(2R,5Z)-2-Carboxy-4-methylthiazol-5(2H)-ylidene]ethyl phosphate => 2-(2-Carboxy-4-methylthiazol-5-yl)ethyl phosphate. Reaction R09977. No gene is listed for this step.
Step 6: New starting compound: Aminoimidazole ribotide => 4-Amino-2-methyl-5-(phosphooxymethyl)pyrimidine. Aminoimidazole ribotide + S-Adenosyl-L-methionine <=> 4-Amino-2-methyl-5-(phosphooxymethyl)pyrimidine + 5'-Deoxyadenosine + L-Methionine + Formate + CO (R03472, EC 4.1.99.17). Catalysed by phosphomethylpyrimidine synthase: AQ505_18170.
Step 7: 4-Amino-2-methyl-5-(phosphooxymethyl)pyrimidine => 4-Amino-5-hydroxymethyl-2-methylpyrimidine diphosphate. ATP + 4-Amino-2-methyl-5-(phosphooxymethyl)pyrimidine <=> ADP + 4-Amino-5-hydroxymethyl-2-methylpyrimidine diphosphate (R04509, EC 2.7.4.7). Catalysed by hydroxymethylpyrimidine/phosphomethylpyrimidine kinase: AQ505_18180.
Step 8: 4-Amino-5-hydroxymethyl-2-methylpyrimidine diphosphate + 2-(2-Carboxy-4-methylthiazol-5-yl)ethyl phosphate => Thiamin monophosphate. 4-Amino-5-hydroxymethyl-2-methylpyrimidine diphosphate + 2-(2-Carboxy-4-methylthiazol-5-yl)ethyl phosphate <=> Thiamin monophosphate + Diphosphate + CO2 (R10712, EC 2.5.1.3). Catalysed by thiamine-phosphate pyrophosphorylase: AQ505_18175, AQ505_18185, AQ505_25540.
Step 9: Thiamin monophosphate => Thiamin diphosphate. ATP + Thiamin monophosphate <=> ADP + Thiamin diphosphate (R00617, EC 2.7.4.16). Catalysed by thiamine-monophosphate kinase: AQ505_00430.

De novo pyrimidine biosynthesis, glutamine (+ PRPP) => UMP (module M00051, partly present):
Step 1: L-Glutamine => Carbamoyl phosphate. 2 ATP + L-Glutamine + HCO3- + H2O <=> 2 ADP + Orthophosphate + L-Glutamate + Carbamoyl phosphate (R00575, EC 6.3.5.5). Catalysed by carbamoyl-phosphate synthase large subunit: AQ505_25510; carbamoyl-phosphate synthase small subunit: AQ505_23240.
Step 2: Carbamoyl phosphate => N-Carbamoyl-L-aspartate. Carbamoyl phosphate + L-Aspartate <=> Orthophosphate + N-Carbamoyl-L-aspartate (R01397, EC 2.1.3.2). Catalysed by aspartate carbamoyltransferase catalytic subunit: AQ505_21885.
Step 3: N-Carbamoyl-L-aspartate => (S)-Dihydroorotate. (S)-Dihydroorotate + H2O <=> N-Carbamoyl-L-aspartate (R01993, EC 3.5.2.3). Catalysed by dihydroorotase: AQ505_05160, AQ505_05385.
Step 4: (S)-Dihydroorotate => Orotate. (S)-Dihydroorotate + Quinone <=> Orotate + Hydroquinone (R01868, EC 1.3.5.2). Catalysed by dihydroorotate dehydrogenase: AQ505_21355.
Step 5: Orotate + 5-Phospho-alpha-D-ribose 1-diphosphate => Orotidine 5'-phosphate. Orotidine 5'-phosphate + Diphosphate <=> Orotate + 5-Phospho-alpha-D-ribose 1-diphosphate (R01870, EC 2.4.2.10). Catalysed by orotate phosphoribosyltransferase: AQ505_20615.
Step 6: Orotidine 5'-phosphate => UMP. Orotidine 5'-phosphate <=> UMP + CO2 (R00965, EC 4.1.1.23). Catalysed by orotidine-5'-phosphate decarboxylase: AQ505_05930.

Pimeloyl-ACP biosynthesis, BioC-BioH pathway, malonyl-ACP => pimeloyl-ACP (module M00572, partly present):
Step 1: Malonyl-[acyl-carrier protein] => Malonyl-[acp] methyl ester. Reaction R09543. No gene is listed for this step.
Step 2: Malonyl-[acp] methyl ester => 3-Ketoglutaryl-[acp] methyl ester. Malonyl-[acp] methyl ester + Malonyl-[acyl-carrier protein] <=> 3-Ketoglutaryl-[acp] methyl ester + CO2 + Acyl-carrier protein (R10115, EC 2.3.1.179, 2.3.1.41). Catalysed by 3-oxoacyl-[acyl-carrier-protein] synthase I: AQ505_19165; 3-oxoacyl-[acyl-carrier-protein] synthase II: AQ505_00995, AQ505_17650.
Step 3: 3-Ketoglutaryl-[acp] methyl ester => 3-Hydroxyglutaryl-[acp] methyl ester. 3-Ketoglutaryl-[acp] methyl ester + NADPH + H+ <=> 3-Hydroxyglutaryl-[acp] methyl ester + NADP+ (R10116, EC 1.1.1.100). Catalysed by 3-oxoacyl-[acyl-carrier protein] reductase: AQ505_03405, AQ505_04255, AQ505_10760, AQ505_11695, AQ505_15090, AQ505_23280.
Step 4: 3-Hydroxyglutaryl-[acp] methyl ester => Enoylglutaryl-[acp] methyl ester. 3-Hydroxyglutaryl-[acp] methyl ester <=> Enoylglutaryl-[acp] methyl ester + H2O (R10117, EC 4.2.1.59). Catalysed by 3-hydroxyacyl-[acyl-carrier-protein] dehydratase: AQ505_19160.
Step 5: Enoylglutaryl-[acp] methyl ester => Glutaryl-[acp] methyl ester. Reaction R10118. No gene is listed for this step.
Step 6: Glutaryl-[acp] methyl ester => 3-Ketopimeloyl-[acp] methyl ester. Glutaryl-[acp] methyl ester + Malonyl-[acyl-carrier protein] <=> 3-Ketopimeloyl-[acp] methyl ester + CO2 + Acyl-carrier protein (R10119, EC 2.3.1.179, 2.3.1.41). Catalysed by 3-oxoacyl-[acyl-carrier-protein] synthase I: AQ505_19165; 3-oxoacyl-[acyl-carrier-protein] synthase II: AQ505_00995, AQ505_17650.
Step 7: 3-Ketopimeloyl-[acp] methyl ester => 3-Hydroxypimeloyl-[acp] methyl ester. 3-Ketopimeloyl-[acp] methyl ester + NADPH + H+ <=> 3-Hydroxypimeloyl-[acp] methyl ester + NADP+ (R10120, EC 1.1.1.100). Catalysed by 3-oxoacyl-[acyl-carrier protein] reductase: AQ505_03405, AQ505_04255, AQ505_10760, AQ505_11695, AQ505_15090, AQ505_23280.
Step 8: 3-Hydroxypimeloyl-[acp] methyl ester => Enoylpimeloyl-[acp] methyl ester. 3-Hydroxypimeloyl-[acp] methyl ester <=> Enoylpimeloyl-[acp] methyl ester + H2O (R10121, EC 4.2.1.59). Catalysed by 3-hydroxyacyl-[acyl-carrier-protein] dehydratase: AQ505_19160.
Step 9: Enoylpimeloyl-[acp] methyl ester => Pimeloyl-[acyl-carrier protein] methyl ester. Reaction R10122. No gene is listed for this step.
Step 10: Pimeloyl-[acyl-carrier protein] methyl ester => Pimeloyl-[acyl-carrier protein]. Reaction R09725. No gene is listed for this step.

NAD biosynthesis, tryptophan => quinolinate => NAD (module M00912, partly present):
Step 1: L-Tryptophan => L-Formylkynurenine. L-Tryptophan + Oxygen <=> L-Formylkynurenine (R00678, EC 1.13.11.11). Catalysed by tryptophan 2,3-dioxygenase: AQ505_24790.
Step 2: L-Formylkynurenine => L-Kynurenine. Reaction R01959. No gene is listed for this step.
Step 3: L-Kynurenine => 3-Hydroxy-L-kynurenine. Reaction R01960. No gene is listed for this step.
Step 4: 3-Hydroxy-L-kynurenine => 3-Hydroxyanthranilate. 3-Hydroxy-L-kynurenine + H2O <=> 3-Hydroxyanthranilate + L-Alanine (R02668, EC 3.7.1.3). Catalysed by kynureninase: AQ505_10340.
Step 5: 3-Hydroxyanthranilate => 2-Amino-3-carboxymuconate semialdehyde. Reaction R02665. No gene is listed for this step.
Step 6: 2-Amino-3-carboxymuconate semialdehyde => Quinolinate. Quinolinate + H2O <=> 2-Amino-3-carboxymuconate semialdehyde (R04293). Non-enzymatic.
Step 7: Quinolinate => Nicotinate D-ribonucleotide. Reaction R03348 (AQ505_21690), as in step 3 of module M00115.
Step 8: Nicotinate D-ribonucleotide => Deamino-NAD+. Reaction R03005 (AQ505_00970), as in step 4 of module M00115.
Step 9: Deamino-NAD+ => NAD+. Reaction R00257 (AQ505_24265), as in step 5 of module M00115.

C1-unit interconversion, prokaryotes (module M00140, partly present):
Step 1: Tetrahydrofolate => 5,10-Methylenetetrahydrofolate. 5,10-Methylenetetrahydrofolate + Glycine + H2O <=> Tetrahydrofolate + L-Serine (R00945, EC 2.1.2.1). Catalysed by glycine hydroxymethyltransferase: glyA (AQ505_02285), glyA (AQ505_15915).
Step 2: 5,10-Methylenetetrahydrofolate <=> 5,10-Methenyltetrahydrofolate. 5,10-Methylenetetrahydrofolate + NADP+ <=> 5,10-Methenyltetrahydrofolate + NADPH (R01220, EC 1.5.1.5). Catalysed by methylenetetrahydrofolate dehydrogenase (NADP+) / methenyltetrahydrofolate cyclohydrolase: AQ505_10480.
Step 3: 5,10-Methenyltetrahydrofolate <=> 10-Formyltetrahydrofolate. 5,10-Methenyltetrahydrofolate + H2O <=> 10-Formyltetrahydrofolate + H+ (R01655, EC 3.5.4.9). Catalysed by methylenetetrahydrofolate dehydrogenase (NADP+) / methenyltetrahydrofolate cyclohydrolase: AQ505_10480.
Step 4: 10-Formyltetrahydrofolate => Tetrahydrofolate. Reaction R00943. No gene is listed for this step.

Further reactions:
  Uroporphyrinogen III => Precorrin 2. 2 S-Adenosyl-L-methionine + Uroporphyrinogen III <=> 2 S-Adenosyl-L-homocysteine + Precorrin 2 (R03194, EC 2.1.1.107). Catalysed by uroporphyrin-III C-methyltransferase: AQ505_02660, AQ505_05760.
  1,4-Dihydroxy-2-naphthoyl-CoA => 1,4-Dihydroxy-2-naphthoate. 1,4-Dihydroxy-2-naphthoyl-CoA + H2O <=> 1,4-Dihydroxy-2-naphthoate + CoA (R07262, EC 3.1.2.28). Catalysed by 1,4-dihydroxy-2-naphthoyl-CoA hydrolase: AQ505_00670.
  Demethylmenaquinol => Menaquinol. Demethylmenaquinol + S-Adenosyl-L-methionine <=> Menaquinol + S-Adenosyl-L-homocysteine (R09736, EC 2.1.1.163). Catalysed by demethylmenaquinone methyltransferase / 2-methoxy-6-polyprenyl-1,4-benzoquinol methylase: AQ505_22535.
  4-Hydroxybenzoate + all-trans-Polyprenyl diphosphate => 4-Hydroxy-3-polyprenylbenzoate. all-trans-Polyprenyl diphosphate + 4-Hydroxybenzoate <=> 4-Hydroxy-3-polyprenylbenzoate + Diphosphate (R05000, EC 2.5.1.39). Catalysed by 4-hydroxybenzoate polyprenyltransferase: AQ505_22545.
  4-Hydroxy-3-polyprenylbenzoate => 2-Polyprenylphenol. 2-Polyprenylphenol + CO2 <=> 4-Hydroxy-3-polyprenylbenzoate (R04985, EC 4.1.1.98). Catalysed by 4-hydroxy-3-polyprenylbenzoate decarboxylase: AQ505_06930; flavin prenyltransferase: AQ505_06795.
  2-Methoxy-6-all-trans-polyprenyl-1,4-benzoquinol => 5-Methoxy-2-methyl-3-(all-trans-polyprenyl)benzene-1,4-diol. S-Adenosyl-L-methionine + 2-Methoxy-6-all-trans-polyprenyl-1,4-benzoquinol <=> S-Adenosyl-L-homocysteine + 5-Methoxy-2-methyl-3-(all-trans-polyprenyl)benzene-1,4-diol (R09737, EC 2.1.1.201). Catalysed by demethylmenaquinone methyltransferase / 2-methoxy-6-polyprenyl-1,4-benzoquinol methylase: AQ505_22535.
  Cob(II)yrinate a,c diamide => Adenosyl cobyrinate a,c diamide. 2 ATP + 2 Cob(II)yrinate a,c diamide + [Reduced NADPH---hemoprotein reductase] <=> 2 Triphosphate + 2 Adenosyl cobyrinate a,c diamide + [Oxidized NADPH---hemoprotein reductase] (R12184, EC 2.5.1.17). Catalysed by cob(I)alamin adenosyltransferase: AQ505_07585.
  Dimethylbenzimidazole => N1-(5-Phospho-alpha-D-ribosyl)-5,6-dimethylbenzimidazole. Nicotinate D-ribonucleotide + Dimethylbenzimidazole <=> Nicotinate + N1-(5-Phospho-alpha-D-ribosyl)-5,6-dimethylbenzimidazole + H+ (R04148, EC 2.4.2.21). Catalysed by nicotinate-nucleotide--dimethylbenzimidazole phosphoribosyltransferase: AQ505_07930.
  N1-(5-Phospho-alpha-D-ribosyl)-5,6-dimethylbenzimidazole => alpha-Ribazole. N1-(5-Phospho-alpha-D-ribosyl)-5,6-dimethylbenzimidazole + H2O <=> alpha-Ribazole + Orthophosphate (R04594, EC 3.1.3.73). Catalysed by alpha-ribazole phosphatase: AQ505_07920.
  Adenosine-GDP-cobinamide + alpha-Ribazole => Cobamide coenzyme. Cobamide coenzyme + GMP <=> Adenosine-GDP-cobinamide + alpha-Ribazole (R05223, EC 2.7.8.26). Catalysed by adenosylcobinamide-GDP ribazoletransferase: AQ505_07925.
  Coproporphyrin III => Fe-coproporphyrin III. Fe-coproporphyrin III + 2 H+ <=> Coproporphyrin III + Fe2+ (R11329, EC 4.99.1.9). Catalysed by protoporphyrin/coproporphyrin ferrochelatase: AQ505_03495.
  D-Fructose 6-phosphate => D-Mannose 6-phosphate. D-Mannose 6-phosphate <=> D-Fructose 6-phosphate (R00772, EC 5.3.1.8). Catalysed by mannose-6-phosphate isomerase: AQ505_04100.
  UDP-glucose => UDP-glucuronate. UDP-glucose + H2O + 2 NAD+ <=> UDP-glucuronate + 2 NADH + 2 H+ (R00286, EC 1.1.1.22). Catalysed by UDPglucose 6-dehydrogenase: AQ505_03505.
  L-Gulonate => L-Gulono-1,4-lactone. L-Gulono-1,4-lactone + H2O <=> L-Gulonate (R02933, EC 3.1.1.17). Catalysed by gluconolactonase: AQ505_15275.
  2-Oxo-3-hydroxy-4-phosphobutanoate <=> O-Phospho-4-hydroxy-L-threonine. O-Phospho-4-hydroxy-L-threonine + 2-Oxoglutarate <=> 2-Oxo-3-hydroxy-4-phosphobutanoate + L-Glutamate (R05085, EC 2.6.1.52). Catalysed by phosphoserine aminotransferase: AQ505_09160, AQ505_21830.
  3-Amino-2-oxopropyl phosphate => Pyridoxine phosphate. 3-Amino-2-oxopropyl phosphate + 1-Deoxy-D-xylulose 5-phosphate <=> Pyridoxine phosphate + Orthophosphate + 2 H2O (R05838, EC 2.6.99.2). Catalysed by pyridoxine 5-phosphate synthase: AQ505_03185.
  Pyridoxine phosphate => Pyridoxal phosphate. Pyridoxine phosphate + Oxygen <=> Hydrogen peroxide + Pyridoxal phosphate (R00278, EC 1.4.3.5). Catalysed by pyridoxamine 5'-phosphate oxidase: AQ505_09400.
  Thiamin monophosphate => Thiamine. Thiamin monophosphate + H2O <=> Thiamine + Orthophosphate (R02135, EC 3.1.3.1). Catalysed by alkaline phosphatase: AQ505_17965.
  Phosphoenolpyruvate => (2R)-O-Phospho-3-sulfolactate. (2R)-O-Phospho-3-sulfolactate <=> Sulfite + Phosphoenolpyruvate (R07476, EC 4.4.1.19). Catalysed by phosphosulfolactate synthase: AQ505_01190.
  (2R)-O-Phospho-3-sulfolactate => (2R)-3-Sulfolactate. (2R)-O-Phospho-3-sulfolactate + H2O <=> (2R)-3-Sulfolactate + Orthophosphate (R05789, EC 3.1.3.71). Catalysed by 2-phosphosulfolactate phosphatase: AQ505_24285.
  GTP => (8S)-3',8-Cyclo-7,8-dihydroguanosine 5'-triphosphate. GTP + S-Adenosyl-L-methionine + Reduced acceptor <=> (8S)-3',8-Cyclo-7,8-dihydroguanosine 5'-triphosphate + 5'-Deoxyadenosine + L-Methionine + Acceptor (R09394, EC 4.1.99.22). Catalysed by GTP 3',8-cyclase: AQ505_16425.
  Precursor Z => Molybdopterin. Precursor Z + 2 Thiocarboxy-[sulfur-carrier protein] <=> Molybdopterin + 2 Sulfur-carrier protein (R09395, EC 2.8.1.12). Catalysed by molybdopterin synthase catalytic subunit: AQ505_16455.
  Adenylated molybdopterin => Molybdoenzyme molybdenum cofactor. Adenylated molybdopterin + Molybdate <=> Molybdoenzyme molybdenum cofactor + AMP + H2O (R09735, EC 2.10.1.1). Catalysed by molybdopterin molybdotransferase: AQ505_16430.
  3-Aminopropanal => beta-Alanine. 3-Aminopropanal + NAD+ + H2O <=> beta-Alanine + NADH + H+ (R00904, EC 1.2.1.3). Catalysed by aldehyde dehydrogenase (NAD+): AQ505_00595, AQ505_18645.
  8-Amino-7-(carboxyamino)nonanoate => Dethiobiotin. 8-Amino-7-(carboxyamino)nonanoate + ATP <=> Dethiobiotin + ADP + Orthophosphate (R12934, EC 6.3.3.3). Catalysed by dethiobiotin synthetase: AQ505_09750.
  Chorismate => 4-Amino-4-deoxychorismate. Chorismate + L-Glutamine <=> 4-Amino-4-deoxychorismate + L-Glutamate (R01716, EC 2.6.1.85). Catalysed by para-aminobenzoate synthetase component I: AQ505_21675.
  Phylloquinone => Phylloquinol. Phylloquinone + NADH + H+ <=> Phylloquinol + NAD+ (R03816, EC 1.6.5.2). Catalysed by NAD(P)H dehydrogenase (quinone): AQ505_14490, AQ505_25890; NAD(P)H dehydrogenase (quinone): AQ505_09615, AQ505_17415.
  Heme => Heme O. Heme + H2O + trans,trans-Farnesyl diphosphate <=> Heme O + Diphosphate (R07411, EC 2.5.1.141). Catalysed by heme o synthase: AQ505_24570.
  Heme O => Heme A. Heme O + H2O + 2 Acceptor <=> Heme A + 2 Reduced acceptor (R07412, EC 1.17.99.9). Catalysed by heme a synthase: AQ505_24575, AQ505_25630.
  GTP => 7,8-Dihydroneopterin 3'-triphosphate. GTP + H2O <=> 7,8-Dihydroneopterin 3'-triphosphate + Formate (R00424, EC 3.5.4.16). Catalysed by GTP cyclohydrolase IA: AQ505_01235.
  7,8-Dihydroneopterin 3'-triphosphate => 6-Pyruvoyltetrahydropterin. 7,8-Dihydroneopterin 3'-triphosphate <=> 6-Pyruvoyltetrahydropterin + Triphosphate (R04286, EC 4.2.3.12). Catalysed by 6-pyruvoyltetrahydropterin/6-carboxytetrahydropterin synthase: AQ505_01230, AQ505_25625.
  4-Methyl-5-(2-phosphooxyethyl)thiazole + 4-Amino-5-hydroxymethyl-2-methylpyrimidine diphosphate => Thiamin monophosphate. 4-Amino-5-hydroxymethyl-2-methylpyrimidine diphosphate + 4-Methyl-5-(2-phosphooxyethyl)thiazole <=> Diphosphate + Thiamin monophosphate (R03223, EC 2.5.1.3). Catalysed by thiamine-phosphate pyrophosphorylase: AQ505_18175, AQ505_18185, AQ505_25540.
  Menaquinone => Menaquinol. Menaquinone + H+ + NADH <=> Menaquinol + NAD+ (R02964, EC 1.6.5.2). Catalysed by NAD(P)H dehydrogenase (quinone): AQ505_14490, AQ505_25890; NAD(P)H dehydrogenase (quinone): AQ505_09615, AQ505_17415.
  NAD+ => NADP+. ATP + NAD+ <=> ADP + NADP+ (R00104, EC 2.7.1.23). Catalysed by NAD+ kinase: ppnK (AQ505_22505).
  Dihydrofolate <=> Folate. Dihydrofolate + NAD+ <=> Folate + NADH + H+ (R02235, EC 1.5.1.3). Catalysed by dihydrofolate reductase: AQ505_20900.
  Folate => Tetrahydrofolate. Tetrahydrofolate + 2 NAD+ <=> Folate + 2 NADH + 2 H+ (R00937, EC 1.5.1.3). Catalysed by dihydrofolate reductase: AQ505_20900.
  Tetrahydrofolate <=> THF-L-glutamate. ATP + Tetrahydrofolate + L-Glutamate <=> ADP + Orthophosphate + THF-L-glutamate (R00942, EC 6.3.2.17). Catalysed by dihydrofolate synthase / folylpolyglutamate synthase: AQ505_21920.
  Folate => Tetrahydrofolate. Tetrahydrofolate + 2 NADP+ <=> Folate + 2 NADPH + 2 H+ (R00940, EC 1.5.1.3). Catalysed by dihydrofolate reductase: AQ505_20900.
  Dihydrofolate <=> Folate. Dihydrofolate + NADP+ <=> Folate + NADPH + H+ (R02236, EC 1.5.1.3). Catalysed by dihydrofolate reductase: AQ505_20900.
  UDP-glucuronate <=> UDP-D-galacturonate (R01385, EC 5.1.3.6). Catalysed by UDP-glucuronate 4-epimerase: AQ505_09900.
  4-Amino-5-hydroxymethyl-2-methylpyrimidine => 4-Amino-2-methyl-5-(phosphooxymethyl)pyrimidine. ATP + 4-Amino-5-hydroxymethyl-2-methylpyrimidine <=> ADP + 4-Amino-2-methyl-5-(phosphooxymethyl)pyrimidine (R03471, EC 2.7.1.49). Catalysed by hydroxymethylpyrimidine/phosphomethylpyrimidine kinase: AQ505_18180.
  Enzyme N6-(dihydrolipoyl)lysine <=> Enzyme N6-(lipoyl)lysine. Enzyme N6-(dihydrolipoyl)lysine + NAD+ <=> Enzyme N6-(lipoyl)lysine + NADH + H+ (R07618, EC 1.8.1.4). Catalysed by dihydrolipoyl dehydrogenase: AQ505_02955, AQ505_06300.
  L-Methionine => S-Adenosyl-L-methionine. Orthophosphate + Diphosphate + S-Adenosyl-L-methionine <=> ATP + L-Methionine + H2O (R00177, EC 2.5.1.6). Catalysed by S-adenosylmethionine synthetase: AQ505_01430.
  Nicotinate => Nicotinate D-ribonucleotide. Nicotinate D-ribonucleotide + Diphosphate + ADP + Orthophosphate <=> Nicotinate + 5-Phospho-alpha-D-ribose 1-diphosphate + ATP + H2O + H+ (R01724, EC 6.3.4.21). Catalysed by nicotinate phosphoribosyltransferase: AQ505_10565.
  Cob(I)alamin => Cobamide coenzyme. ATP + Cob(I)alamin <=> Triphosphate + Cobamide coenzyme (R01492, EC 2.5.1.17). Catalysed by cob(I)alamin adenosyltransferase: AQ505_07585.
  3-(4-Hydroxyphenyl)pyruvate => Homogentisate. 3-(4-Hydroxyphenyl)pyruvate + Oxygen <=> Homogentisate + CO2 (R02521, EC 1.13.11.27). Catalysed by 4-hydroxyphenylpyruvate dioxygenase: AQ505_04960.
  L-Cysteine => [Enzyme]-S-sulfanylcysteine. [Enzyme]-cysteine + L-Cysteine <=> [Enzyme]-S-sulfanylcysteine + L-Alanine (R07460, EC 2.8.1.7). Catalysed by cysteine desulfurase: AQ505_05745, AQ505_19540, AQ505_20955.
  7,8-Dihydrobiopterin => Tetrahydrobiopterin. Tetrahydrobiopterin + NADP+ <=> 7,8-Dihydrobiopterin + NADPH + H+ (R11765, EC 1.5.1.3). Catalysed by dihydrofolate reductase: AQ505_20900.
  THF-polyglutamate <=> THF-polyglutamate. ATP + THF-polyglutamate(n) + L-Glutamate <=> ADP + Orthophosphate + THF-polyglutamate(n+1) (R04241, EC 6.3.2.17). Catalysed by dihydrofolate synthase / folylpolyglutamate synthase: AQ505_21920.

Modules complete in this genome:
  Tetrahydrofolate biosynthesis, GTP => THF (M00126)
  Adenine ribonucleotide biosynthesis, IMP => ADP,ATP (M00049)
  Pyrimidine ribonucleotide biosynthesis, UMP => UDP/UTP,CDP/CTP (M00052)
  NAD biosynthesis, aspartate => quinolinate => NAD (M00115)
  Pantothenate biosynthesis, valine/L-aspartate => pantothenate (M00119)
  Coenzyme A biosynthesis, pantothenate => CoA (M00120)
  Heme biosynthesis, plants and bacteria, glutamate => heme (M00121)
  Biotin biosynthesis, pimeloyl-ACP/CoA => biotin (M00123)
  Lipoic acid biosynthesis, plants and bacteria, octanoyl-ACP => dihydrolipoyl-E2/H (M00881)
  Menaquinone biosynthesis, futalosine pathway (M00930)
